Model Exported from COBRA Toolbox (emilpaulitz/PCM), a genome-scale metabolic model of an organism or community that the file does not name: subsystems with one or two reactions (part 2 of 3)

phosphatidic acid synthesis, chloroplast
1. 1-acyl-sn-glycerol-3-phosphate acyltransferase (LPAT_h1), EC 2.3.1.n4
   [FA0706] 16:0-acp [Hexadecanoyl-[acyl-carrier-protein]] [chloroplast] + [GP1005] LPA(16:0/0:0) [chloroplastMembrane] → holo-[acyl-carrier-protein] [chloroplast] + [GP1001] PA(16:0/16:0) [chloroplastMembrane]
   Evidence: PMID 15169931
2. 1-acyl-sn-glycerol-3-phosphate acyltransferase (LPAT_h2), EC 2.3.1.n4
   [FA0706] 16:0-acp [Hexadecanoyl-[acyl-carrier-protein]] [chloroplast] + [GP1005] LPA(18:1(9Z)/0:0), prokaryotic [chloroplastMembrane] → holo-[acyl-carrier-protein] [chloroplast] + [GP1001] PA(18:1(9Z)/16:0), prokaryotic [chloroplastMembrane]
   Evidence: PMID 15169931

CDP-diacylglycerol synthesis, chloroplast
1. CDP-diacylglycerol synthase (CDS_h), EC 2.7.7.41
   Cytidine triphosphate [chloroplast] + H+, proton [chloroplast] + [GP1001] PA(18:1(9Z)/16:0), prokaryotic [chloroplastMembrane] → Diphosphate, Pyrophosphate [chloroplast] + [GP1301] CDP-DG(18:1(9Z)/16:0), prokaryotic [chloroplastMembrane]

phosphatidylglycerol synthesis, chloroplast
1. omega-6 fatty acid desaturase, chloroplastic (FAD6_h14), EC 1.14.19.23
   O2, oxygen [chloroplast] + 2 H+, proton [chloroplast] + 2 Reduced ferredoxin [chloroplast] + [GP0401] PG(18:1(9Z)/16:1(3E)), prokaryotic [chloroplastMembrane] → 2 H2O, water [chloroplast] + 2 Oxidized ferredoxin [chloroplast] + [GP0401] PG(18:2(9Z,12Z)/16:1(3E)), prokaryotic [chloroplastMembrane]
   Genes: LOC102590621
2. phosphatidylglycerol-phosphate phosphatase (PGPP_h), EC 3.1.3.27
   H2O, water [chloroplast] + [GP0501] PGP(18:1(9Z)/16:0), prokaryotic [chloroplastMembrane] → Orthophosphate [chloroplast] + [GP0401] PG(18:1(9Z)/16:0), prokaryotic [chloroplastMembrane]

phosphatidylglycerophosphate synthesis, chloroplast
1. phosphatidylglycerol-phosphate synthase (PGPS_h), EC 2.7.8.5
   sn-Glycerol 3-phosphate [chloroplast] + [GP1301] CDP-DG(18:1(9Z)/16:0), prokaryotic [chloroplastMembrane] → Cytidine 5-monophosphate [chloroplast] + H+, proton [chloroplast] + [GP0501] PGP(18:1(9Z)/16:0), prokaryotic [chloroplastMembrane]
   Genes: lcl_NW_006239217.1_prot_XP_006359345.1_26723

sulfolipid synthesis, prokaryotic pathway
1. sulfoquinovosyl transferase (SQD2), EC 2.4.1.-
   UDP-6-sulfoquinovose [chloroplast] + [GL0201] DG(18:1(9Z)/16:0), prokaryotic [chloroplastMembrane] → Uridine diphosphate [chloroplast] + H+, proton [chloroplast] + [GL0501] SQDG(18:1(9Z)/16:0), prokaryotic [chloroplastMembrane]
2. omega-6 fatty acid desaturase, chloroplastic (FAD6_h15), EC 1.14.19.23
   O2, oxygen [chloroplast] + 2 H+, proton [chloroplast] + 2 Reduced ferredoxin [chloroplast] + [GL0501] SQDG(18:1(9Z)/16:0), prokaryotic [chloroplastMembrane] → 2 H2O, water [chloroplast] + 2 Oxidized ferredoxin [chloroplast] + [GL0501] SQDG(18:2(9Z,12Z)/16:0), prokaryotic [chloroplastMembrane]
   Genes: LOC102590621

MetaCyc:sulfoquinovosyl diacylglycerol biosynthesis
1. UDP-sulfoquinovose synthase (SQD1), EC 3.13.1.1
   UDP-Glucose + H+, proton + Sulfite → H2O, water + UDP-6-sulfoquinovose  (chloroplast)
   Genes: LOC102597858

lipid remodeling, heat shock stress
1. heat Inducible Lipase (HIL_h3), EC 3.1.1.-
   H2O, water [chloroplast] + [GL0501] MGDG(18:2(9Z,12Z)_18:3(9Z,12Z,15Z)) [chloroplastMembrane] → H+, proton [chloroplast] + [FA0101] FA 18:3(9Z,12Z,15Z) [chloroplastMembrane] + [GL0401] MGMG(0:0/18:2(9Z,12Z)) [chloroplast]
2. galactosylacylglycerol O-acyltransferase (GGAT_h7), EC 2.3.1.141
   [FA0706] 16:0-acp [Hexadecanoyl-[acyl-carrier-protein]] [chloroplast] + [GL0401] MGMG(0:0/18:2(9Z,12Z)) [chloroplast] → holo-[acyl-carrier-protein] [chloroplast] + [GL0501] MGDG(16:0/18:2(9Z,12Z)), eukaryotic [chloroplastMembrane]

MetaCyc:jasmonic acid biosynthesis
1. Allene oxide synthase (AOS_h), EC 4.2.1.92
   [FA0200] FA 18:3;O2 [(9Z,11E,15Z)-(13S)-Hydroperoxyoctadeca-9,11,15-trienoate] [chloroplastMembrane] → H2O, water [chloroplast] + [FA0200] FA 18:4;O [(9Z)-(13S)-12,13-Epoxyoctadeca-9,11,15-trienoate] [chloroplastMembrane]
   Genes: LOC102577479 or LOC102589003

oxylipin metabolism
1. Allene oxide synthase (AOS_h), EC 4.2.1.92
   [FA0200] FA 18:3;O2 [(9Z,11E,15Z)-(13S)-Hydroperoxyoctadeca-9,11,15-trienoate] [chloroplastMembrane] → H2O, water [chloroplast] + [FA0200] FA 18:4;O [(9Z)-(13S)-12,13-Epoxyoctadeca-9,11,15-trienoate] [chloroplastMembrane]
   Genes: LOC102577479 or LOC102589003

MetaCyc:geranyl diphosphate biosynthesis
1. dimethylallyltranstransferase_d0 (DMAT_h), EC 2.5.1.1
   [PR0101] Isopentenyl_diphosphate + Dimethylallyl_diphosphate → Diphosphate, Pyrophosphate + Geranyl_diphosphate  (chloroplast)

MetaCyc:trans, trans-farnesyl diphosphate biosynthesis
1. dimethylallyltranstransferase_d0 (DMAT_h), EC 2.5.1.1
   [PR0101] Isopentenyl_diphosphate + Dimethylallyl_diphosphate → Diphosphate, Pyrophosphate + Geranyl_diphosphate  (chloroplast)
2. (2E,6E)-farnesyl diphosphate synthase (FPPS_h), EC 2.5.1.10
   [PR0101] Isopentenyl_diphosphate + Geranyl_diphosphate → Diphosphate, Pyrophosphate + [PR010301] trans_trans-Farnesyl_diphosphate  (chloroplast)

MetaCyc:polyisoprenoid biosynthesis
1. (2E,6E)-farnesyl diphosphate synthase (FPPS_h), EC 2.5.1.10
   [PR0101] Isopentenyl_diphosphate + Geranyl_diphosphate → Diphosphate, Pyrophosphate + [PR010301] trans_trans-Farnesyl_diphosphate  (chloroplast)

MetaCyc:geranylgeranyl diphosphate biosynthesis
1. geranylgeranyl pyrophosphate synthetase d0 (GPPS_h), EC 2.5.1.29
   [PR0101] Isopentenyl_diphosphate + [PR010301] trans_trans-Farnesyl_diphosphate ⇌ Diphosphate, Pyrophosphate + Geranylgeranyl_diphosphate  (chloroplast)

MetaCyc:plaunotol biosynthesis
1. geranylgeranyl pyrophosphate synthetase d0 (GPPS_h), EC 2.5.1.29
   [PR0101] Isopentenyl_diphosphate + [PR010301] trans_trans-Farnesyl_diphosphate ⇌ Diphosphate, Pyrophosphate + Geranylgeranyl_diphosphate  (chloroplast)

Redox cofactors
1. Alternative NAD(P)H-ubiquinone oxidoreductase C1 (AOX4_h), EC 1.10.3.11
   O2, oxygen + 2 Plastoquinol-9 → 2 H2O, water + 2 Plastoquinone-9  (chloroplast)
   Genes: lcl_NW_006239071.1_prot_XP_006352382.1_17878

MetaCyc:alpha-carotene biosynthesis
1. carotenoid psi-end group lyase (decyclizing); 5.5.1.18 (R06963)
   Lycopene → delta-Carotene  (chloroplast)
   Genes: LOC102577922
2. carotenoid beta-end group lyase (decyclizing); 5.5.1.19 (R06962)
   delta-Carotene → alpha-Carotene  (chloroplast)
   Genes: LOC102595971 or LOC102601215 or lcl_NW_006239057.1_prot_XP_006351264.1_16478 or lcl_NW_006239057.1_prot_XP_006351266.1_16479 or lcl_NW_006239415.1_prot_XP_006364433.1_33008

MetaCyc:lutein biosynthesis
1. carotenoid beta-end group lyase (decyclizing); 5.5.1.19 (R06962)
   delta-Carotene → alpha-Carotene  (chloroplast)
   Genes: LOC102595971 or LOC102601215 or lcl_NW_006239057.1_prot_XP_006351264.1_16478 or lcl_NW_006239057.1_prot_XP_006351266.1_16479 or lcl_NW_006239415.1_prot_XP_006364433.1_33008

MetaCyc:L-asparagine biosynthesis I
1. L-aspartate:L-glutamine amido-ligase (AMP-forming) (R00578), EC 6.3.5.4
   H2O, water + Adenosine 5-triphosphate + Aspartate + Glutamine → Diphosphate, Pyrophosphate + Adenosine 5-monophosphate + Glutamate + H+, proton + L-Asparagine  (chloroplast)

MetaCyc:4-aminobenzoate biosynthesis I
1. chorismate:L-glutamine aminotransferase; 2.6.1.85 (R01716)
   Glutamine + H+, proton + Chorismate → Glutamate + 4-Amino-4-deoxychorismate  (chloroplast)
2. 4-amino-4-deoxychorismate pyruvate-lyase; 4.1.3.38 (R05553)
   4-Amino-4-deoxychorismate → Pyruvate + H+, proton + 4-Aminobenzoate; p-ABA  (chloroplast)
   Genes: (At1g24807 and At2g29690 and At3g55870 and lcl_NW_006239040.1_prot_XP_006350088.1_15028) or (lcl_NW_006239040.1_prot_XP_006350088.1_15028 and At2g29690 and At3g55870 and lcl_NW_006239040.1_prot_XP_006350088.1_15028) or (At1g25220 and At2g29690 and At3g55870 and lcl_NW_006239040.1_prot_XP_006350088.1_15028) or (At1g24807 and At2g29690 and At5g05730 and lcl_NW_006239040.1_prot_XP_006350088.1_15028) or (lcl_NW_006239040.1_prot_XP_006350088.1_15028 and At2g29690 and At5g05730 and lcl_NW_006239040.1_prot_XP_006350088.1_15028) or (At1g25220 and At2g29690 and At5g05730 and lcl_NW_006239040.1_prot_XP_006350088.1_15028)

MetaCyc:nitric oxide biosynthesis I (plants)
1. L-arginine,NADPH:oxygen oxidoreductase (N-(omega)-hydroxyarginine-forming) (R00558), EC 1.14.13.39
   NADPH + O2, oxygen + L-Arginine + H+, proton → H2O, water + NADP+ + N(omega)-Hydroxyarginine  (chloroplast)
   Genes: LOC102577659
2. N-(omega)-Hydroxyarginine,NADPH:oxygen oxidoreductase (nitric-oxide-forming) (R00111), EC 1.14.13.39
   NADPH + 2 O2, oxygen + H+, proton + 2 N(omega)-Hydroxyarginine → 2 H2O, water + NADP+ + 2 L-Citrulline + 2 Nitric oxide  (chloroplast)
   Genes: LOC102577659

MetaCyc:3-(4-hydroxyphenyl)pyruvate biosynthesis
1. L-tyrosine:2-oxoglutarate aminotransferase (R00734), EC 2.6.1.1, 2.6.1.9
   alpha-Ketoglutarate, 2-Oxoglutarate + H+, proton + L-Tyrosine ⇌ Glutamate + 3-(4-Hydroxyphenyl)pyruvate  (chloroplast)
   Genes: LOC102605614 or lcl_NW_006238996.1_prot_NP_001274906.1_9469 or lcl_NW_006238996.1_prot_XP_006345635.1_9468 or lcl_NW_006239068.1_prot_XP_006352160.1_17586 or lcl_NW_006239217.1_prot_XP_006359310.1_26679 or lcl_NW_006239217.1_prot_XP_006359311.1_26680 or lcl_NW_006239217.1_prot_XP_015169848.1_26681 or lcl_NW_006239532.1_prot_XP_006366212.1_35231

MetaCyc:gamma-glutamyl cycle
1. L-cysteinylglycine dipeptidase (R00899), EC 3.4.11.1, 3.4.11.2, 3.4.11.23, 3.4.13.-
   H2O, water + Cys-Gly → Glycine + Cysteine  (chloroplast)
   Genes: LOC102592985 or LOC102595550 or LOC102595887
   Note: Imported from aragem model, gpr from Uniprot
2. 5-oxo-L-proline amidohydrolase (ATP-hydrolysing) (R00251), EC 3.5.2.9
   2 H2O, water + Adenosine 5-triphosphate + 5-Oxoproline → Adenosine 5-diphosphate + Orthophosphate + Glutamate + 2 H+, proton  (chloroplast)
   Genes: Potri.017G124400 or Potri.004G091000
   Note: Evidence and GPR from Uniprot or BRENDA

MetaCyc:glutathione degradation
1. L-cysteinylglycine dipeptidase (R00899), EC 3.4.11.1, 3.4.11.2, 3.4.11.23, 3.4.13.-
   H2O, water + Cys-Gly → Glycine + Cysteine  (chloroplast)
   Genes: LOC102592985 or LOC102595550 or LOC102595887
   Note: Imported from aragem model, gpr from Uniprot

MetaCyc:pyrimidine salvage pathway
1. GTP:uridine 5'-phosphotransferase (R00968), EC 2.7.1.48
   Guanosine triphosphate + Uridine → Guanosine diphosphate + H+, proton + Uridine 5-phosphate  (chloroplast)
   Genes: lcl_NW_006239083.1_prot_XP_006353646.1_19383
   Note: Imported from aragem model, gpr from Uniprot
2. UMP:diphosphate phospho-alpha-D-ribosyltransferase (R00966), EC 2.4.2.9
   Diphosphate, Pyrophosphate + Uridine 5-phosphate ⇌ Uracil + 5-Phosphoribosyl 1-pyrophosphate  (chloroplast)
   Genes: LOC102592632

MetaCyc:methylglyoxal degradation I
1. (R)-S-Lactoylglutathione hydrolase (R01736), EC 3.1.2.6
   H2O, water + (R)-S-Lactoylglutathione ⇌ Glutathione + 2 H+, proton + (R)-Lactate  (chloroplast)
   Genes: LOC102604751
2. (R)-S-Lactoylglutathione methylglyoxal-lyase (isomerizing) (R02530), EC 4.4.1.5
   (R)-S-Lactoylglutathione ⇌ Glutathione + H+, proton + Methylglyoxal  (chloroplast)
   Genes: LOC102577546 or LOC102600375

MetaCyc:methylglyoxal degradation VIII
1. (R)-S-Lactoylglutathione hydrolase (R01736), EC 3.1.2.6
   H2O, water + (R)-S-Lactoylglutathione ⇌ Glutathione + 2 H+, proton + (R)-Lactate  (chloroplast)
   Genes: LOC102604751
2. (R)-S-Lactoylglutathione methylglyoxal-lyase (isomerizing) (R02530), EC 4.4.1.5
   (R)-S-Lactoylglutathione ⇌ Glutathione + H+, proton + Methylglyoxal  (chloroplast)
   Genes: LOC102577546 or LOC102600375

MetaCyc:guanosine deoxyribonucleotides de novo biosynthesis I
1. ATP:dGDP phosphotransferase (R01857), EC 2.7.4.6
   Adenosine 5-triphosphate + H+, proton + dGDP → Adenosine 5-diphosphate + dGTP  (chloroplast)
   Genes: LOC102594235 or LOC102604726 or lcl_NW_006238976.1_prot_NP_001274858.1_7223

MetaCyc:lysine degradation II
1. 2-oxoadipate dehydrogenase complex (R01933), EC 1.2.1.-
   NAD+ + CoA + 3 H+, proton + 2-Oxoadipate → NADH + CO2, carbon dioxide + Glutaryl-CoA  (chloroplast)
   Genes: lcl_NW_006238958.1_prot_XP_006342156.2_5216 or lcl_NW_006238962.1_prot_XP_006342537.1_5667 or lcl_NW_006239217.1_prot_XP_006359279.1_26636
   Note: Imported from aragem model, gpr from Uniprot
2. acetyl-CoA:acetyl-CoA C-acetyltransferase (R00238), EC 2.3.1.16, 2.3.1.9
   2 [FA0705] CoA 2:0 [Acetyl coenzyme A] + 4 H+, proton ⇌ CoA + Acetoacetyl-CoA  (chloroplast)
   Genes: lcl_NW_006239076.1_prot_XP_006353096.1_18737 or lcl_NW_006239173.1_prot_XP_015169006.1_24562
   Note: Evidence and GPR from Uniprot or BRENDA

MetaCyc:lysine degradation III
1. 2-oxoadipate dehydrogenase complex (R01933), EC 1.2.1.-
   NAD+ + CoA + 3 H+, proton + 2-Oxoadipate → NADH + CO2, carbon dioxide + Glutaryl-CoA  (chloroplast)
   Genes: lcl_NW_006238958.1_prot_XP_006342156.2_5216 or lcl_NW_006238962.1_prot_XP_006342537.1_5667 or lcl_NW_006239217.1_prot_XP_006359279.1_26636
   Note: Imported from aragem model, gpr from Uniprot

MetaCyc:pyrimidine deoxyribonucleotide phosphorylation
1. ATP:dTDP phosphotransferase (R02093), EC 2.7.4.6
   Adenosine 5-triphosphate + H+, proton + dTDP ⇌ Adenosine 5-diphosphate + dTTP  (chloroplast)
   Genes: LOC102594235 or LOC102604726 or lcl_NW_006238976.1_prot_NP_001274858.1_7223
2. ATP:dCDP phosphotransferase (R02326), EC 2.7.4.6
   Adenosine 5-triphosphate + H+, proton + dCDP ⇌ Adenosine 5-diphosphate + dCTP  (chloroplast)
   Genes: LOC102594235 or LOC102604726 or lcl_NW_006238976.1_prot_NP_001274858.1_7223

MetaCyc:detoxification of reactive carbonyls in chloroplasts
1. aldose reductase (methylglyoxal) (R02528), EC 1.1.1.-
   NADPH + H+, proton + Methylglyoxal → NADP+ + Hydroxyacetone  (chloroplast)
   Genes: lcl_NW_006239028.1_prot_XP_006348854.1_13471 or lcl_NW_006239040.1_prot_XP_006350031.1_14935 or lcl_NW_006239428.1_prot_XP_006364722.1_33367 or lcl_NW_006239428.1_prot_XP_015159557.1_33366 or lcl_NW_006239428.1_prot_XP_015159558.1_33368 or lcl_NW_006239428.1_prot_XP_015159559.1_33369
   Note: Imported from aragem model, gpr from Uniprot

MetaCyc:methylglyoxal degradation III
1. aldose reductase (methylglyoxal) (R02528), EC 1.1.1.-
   NADPH + H+, proton + Methylglyoxal → NADP+ + Hydroxyacetone  (chloroplast)
   Genes: lcl_NW_006239028.1_prot_XP_006348854.1_13471 or lcl_NW_006239040.1_prot_XP_006350031.1_14935 or lcl_NW_006239428.1_prot_XP_006364722.1_33367 or lcl_NW_006239428.1_prot_XP_015159557.1_33366 or lcl_NW_006239428.1_prot_XP_015159558.1_33368 or lcl_NW_006239428.1_prot_XP_015159559.1_33369
   Note: Imported from aragem model, gpr from Uniprot

MetaCyc:D-myo-inositol (1,4,5)-trisphosphate degradation
1. D-myo-inositol-1,4-bisphosphate 1-phosphohydrolase (R03393), EC 3.1.3.57
   H2O, water + 1D-myo-Inositol 1,4-bisphosphate → Orthophosphate + 2 H+, proton + myo-Inositol 4-phosphate  (chloroplast)
   Genes: LOC102601366
   Note: Imported from aragem model, gpr from Uniprot

MetaCyc:selenate reduction
1. ATP:selenate adenylyltransferase (R04929), EC 2.7.7.4
   Adenosine 5-triphosphate + H+, proton + Selenate → Diphosphate, Pyrophosphate + Adenylyl selenate  (chloroplast)
   Genes: LOC102593381 or LOC102593763 or lcl_NW_006239139.1_prot_XP_006356042.1_22479 or lcl_NW_006239139.1_prot_XP_006356043.1_22480
   Note: Imported from aragem model, gpr from Uniprot

Carotenoid biosynthesis
1. 7,9,7',9'-tetracis-lycopene cis-trans-isomerase (R07512), EC 5.2.1.13
   7,9,7',9'-tetracis-Lycopene → Lycopene  (chloroplast)
   Genes: lcl_NW_006238934.1_prot_XP_006339185.1_1593
   Note: Imported from aragem model, gpr from Uniprot

MetaCyc:trans-lycopene biosynthesis II (oxygenic phototrophs and green sulfur bacteria)
1. 7,9,7',9'-tetracis-lycopene cis-trans-isomerase (R07512), EC 5.2.1.13
   7,9,7',9'-tetracis-Lycopene → Lycopene  (chloroplast)
   Genes: lcl_NW_006238934.1_prot_XP_006339185.1_1593
   Note: Imported from aragem model, gpr from Uniprot
2. 9,15,9'-tricis-zeta-carotene cis-trans-isomerase (R09655), EC 5.2.1.12
   9,15,9'-tricis-zeta-Carotene ⇌ 9,9'-dicis-zeta-Carotene  (chloroplast)
   Genes: LOC102600257

alpha-Linolenic acid metabolism
1. rxn07655 (R07865), EC 4.2.1.92
   9(S)-HPOT ⇌ H2O, water + 9,10-EOT  (chloroplast)
   Genes: LOC102577479 or LOC102589003

MetaCyc:D-sorbitol degradation I
1. ATP:D-fructose 6-phosphotransferase (R03920), EC 2.7.1.1, 2.7.1.4
   Adenosine 5-triphosphate + H+, proton + beta-D-Fructose ⇌ Adenosine 5-diphosphate + D-Fructose 6-phosphate  (chloroplast)
   Genes: LOC102593836

MetaCyc:nonaprenyl diphosphate biosynthesis II
1. geranylgeranyl-diphosphate:isopentenyl-diphosphate transtransferase (adding 5 isopentenyl units; 2.5.1.85 (R09251)
   3 H+, proton + 5 [PR0101] Isopentenyl_diphosphate + Geranylgeranyl_diphosphate → 5 Diphosphate, Pyrophosphate + all-trans-Nonaprenyl diphosphate  (chloroplast)
   Genes: LOC102593674

MetaCyc:L-arginine degradation I (arginase pathway)
1. L-arginine amidinohydrolase (R00551), EC 3.5.3.1
   H2O, water + L-Arginine ⇌ L-Ornithine + Urea  (chloroplast)
   Genes: lcl_NW_006239021.1_prot_XP_006347880.1_12301 or lcl_NW_006239021.1_prot_XP_006347881.1_12302
   Note: Imported from aragem model, gpr from Uniprot
2. L-ornithine:2-oxo-acid aminotransferase (R00667), EC 2.6.1.13
   alpha-Ketoglutarate, 2-Oxoglutarate + L-Ornithine + H+, proton ⇌ Glutamate + L-glutamic  (chloroplast)
   Note: Evidence and GPR from Uniprot or BRENDA

MetaCyc:putrescine biosynthesis III
1. L-arginine amidinohydrolase (R00551), EC 3.5.3.1
   H2O, water + L-Arginine ⇌ L-Ornithine + Urea  (chloroplast)
   Genes: lcl_NW_006239021.1_prot_XP_006347880.1_12301 or lcl_NW_006239021.1_prot_XP_006347881.1_12302
   Note: Imported from aragem model, gpr from Uniprot
2. L-ornithine carboxy-lyase (putrescine-forming) (R00670), EC 4.1.1.17
   L-Ornithine → CO2, carbon dioxide + Putrescine  (chloroplast)
   Genes: lcl_NW_006238958.1_prot_XP_006342090.1_5132
   Note: Imported from aragem model, gpr from Uniprot

MetaCyc:salicylate biosynthesis I
1. chorismate hydroxymutase (R01717), EC 5.4.4.2
   2 H+, proton + Chorismate ⇌ Isochorismate  (chloroplast)

MetaCyc:salicylate biosynthesis II
1. chorismate hydroxymutase (R01717), EC 5.4.4.2
   2 H+, proton + Chorismate ⇌ Isochorismate  (chloroplast)

Salicylic acid biosynthesis
1. chorismate hydroxymutase (R01717), EC 5.4.4.2
   2 H+, proton + Chorismate ⇌ Isochorismate  (chloroplast)
2. Isochorismate transporter, precursor for SA production (Tr_IC)
   Isochorismate [chloroplast] → Isochorismate [cytosol]

MetaCyc:pyrimidine nucleobases salvage I
1. UMP:diphosphate phospho-alpha-D-ribosyltransferase (R00966), EC 2.4.2.9
   Diphosphate, Pyrophosphate + Uridine 5-phosphate ⇌ Uracil + 5-Phosphoribosyl 1-pyrophosphate  (chloroplast)
   Genes: LOC102592632

MetaCyc:4-amino-2-methyl-5-diphosphomethylpyrimidine biosynthesis I
1. 5-amino-1-(5-phospho-D-ribosyl)imidazole formate-lyase (decarboxylating, 4-amino-2-methyl-5-phosphomethylpyrimidine-forming) (R03472), EC 4.1.99.17
   S-Adenosylmethionine + 5-Aminoimidazole ribonucleotide ⇌ Formate + L-Methionine + H+, proton + 5'-Deoxyadenosine + 4-Amino-2-methyl-5-(phosphooxymethyl)pyrimidine + CO  (chloroplast)
   Genes: LOC102594417 or lcl_NW_006238977.1_prot_XP_006344042.1_7432 or lcl_NW_006238977.1_prot_XP_006344043.1_7433

MetaCyc:guanosine nucleotides degradation I
1. xanthine:NAD+ oxidoreductase (R02103), EC 1.17.1.4
   H2O, water + NAD+ + Xanthine ⇌ NADH + H+, proton + Urate  (chloroplast)
   Genes: lcl_NW_006239293.1_prot_XP_006361743.1_29618
   Note: Imported from aragem model, gpr from Uniprot
2. guanosine 5'-monophosphate phosphohydrolase (R01227), EC 3.1.3.5
   H2O, water + GMP → Orthophosphate + 2 H+, proton + Guanosine  (chloroplast)
   Genes: lcl_NW_006239038.1_prot_XP_015165258.1_14734
   Note: Evidence and GPR from Uniprot or BRENDA

MetaCyc:guanosine nucleotides degradation II
1. xanthine:NAD+ oxidoreductase (R02103), EC 1.17.1.4
   H2O, water + NAD+ + Xanthine ⇌ NADH + H+, proton + Urate  (chloroplast)
   Genes: lcl_NW_006239293.1_prot_XP_006361743.1_29618
   Note: Imported from aragem model, gpr from Uniprot
2. guanosine 5'-monophosphate phosphohydrolase (R01227), EC 3.1.3.5
   H2O, water + GMP → Orthophosphate + 2 H+, proton + Guanosine  (chloroplast)
   Genes: lcl_NW_006239038.1_prot_XP_015165258.1_14734
   Note: Evidence and GPR from Uniprot or BRENDA

MetaCyc:L-ascorbate biosynthesis I (plants, L-galactose pathway)
1. beta-L-galactose-1-phosphate phosphohydrolase (R07674), EC 3.1.3.93
   H2O, water + beta-L-Galactose 1-phosphate → Orthophosphate + 2 H+, proton + L-Galactose  (chloroplast)
   Genes: LOC102589172
   Note: Imported from aragem model, gpr from Uniprot

MetaCyc:L-glutamate degradation I
1. L-glutamate:NAD+ oxidoreductase (deaminating) (R00243), EC 1.4.1.14, 1.4.1.2, 1.4.1.3
   H2O, water + NAD+ + Glutamate ⇌ NADH + Ammonia + alpha-Ketoglutarate, 2-Oxoglutarate + H+, proton  (chloroplast)
   Genes: lcl_NW_006239051.1_prot_XP_006350562.1_15651 or lcl_NW_006239051.1_prot_XP_015165627.1_15650 or lcl_NW_006239051.1_prot_XP_015165628.1_15652
   Note: Imported from aragem model, gpr from Uniprot

MetaCyc:vitamin E biosynthesis (tocotrienols)
1. S-adenosyl-L-methionine:6-geranylgeranyl-2-methylbenzene-1,4-diol C3-methyltransferase (R10710), EC 2.1.1.295
   S-Adenosylmethionine + 6-Geranylgeranyl-2-methylbenzene-1,4-diol ⇌ Adenosylhomocysteine + H+, proton + 6-Geranylgeranyl-2,3-dimethylbenzene-1,4-diol  (chloroplast)
   Genes: LOC102592709 or LOC102604412

MetaCyc:L-lysine degradation I
1. L-lysine carboxy-lyase (cadaverine-forming) (R00462), EC 4.1.1.18
   Lysine → CO2, carbon dioxide + H+, proton + Cadaverine  (chloroplast)
   Genes: lcl_NW_006238958.1_prot_XP_006342090.1_5132
   Note: Imported from aragem model, gpr from Uniprot

Diterpenoid biosynthesis
1. ent-copalyl-diphosphate diphosphate-lyase (R05092), EC 4.2.3.19
   ent-Copalyl diphosphate → Diphosphate, Pyrophosphate + 3 H+, proton + ent-Kaurene  (chloroplast)
   Genes: LOC102602928
   Note: Imported from aragem model, gpr from Uniprot

MetaCyc:ent-kaurene biosynthesis I
1. ent-copalyl-diphosphate diphosphate-lyase (R05092), EC 4.2.3.19
   ent-Copalyl diphosphate → Diphosphate, Pyrophosphate + 3 H+, proton + ent-Kaurene  (chloroplast)
   Genes: LOC102602928
   Note: Imported from aragem model, gpr from Uniprot

MetaCyc:putrescine biosynthesis I
1. agmatine amidinohydrolase (R01157), EC 3.5.3.11
   H2O, water + Agmatine → Urea + Putrescine  (chloroplast)
   Genes: lcl_NW_006239021.1_prot_XP_006347880.1_12301 or lcl_NW_006239021.1_prot_XP_006347881.1_12302
   Note: Imported from aragem model, gpr from Uniprot

Metabolism of xenobiotics by cytochrome P450
1. 1,2-dibromoethane,NADPH:oxygen oxidoreductase (RH-hydroxylating or -epoxidizing) (R07112), EC 1.14.14.-
   NADPH + O2, oxygen + H+, proton + 1,2-Dibromoethane → H2O, water + NADP+ + Hydrobromic acid + 2-Bromoacetaldehyde  (chloroplast)
   Genes: lcl_NW_006238934.1_prot_XP_006339097.1_1459
   Note: Imported from aragem model, gpr from Uniprot

MetaCyc:D-serine degradation
1. R11100, EC 4.1.99.1, 4.1.99.2, 4.3.1.17, 4.3.3.8
   Dehydroalanine → 2-Iminopropanoate  (chloroplast)
   Genes: lcl_NW_006239595.1_prot_XP_006366786.1_35977
   Note: Evidence and GPR from Uniprot or BRENDA
2. 2-iminopropanoate aminohydrolase (R11099), EC 3.5.99.10, 4.1.99.1, 4.1.99.2, 4.3.1.17
   H2O, water + 2-Iminopropanoate → Ammonia + Pyruvate  (chloroplast)
   Genes: lcl_NW_006239595.1_prot_XP_006366786.1_35977
   Note: Evidence and GPR from Uniprot or BRENDA

MetaCyc:phytosterol biosynthesis (plants)
1. S-adenosyl-L-methionine:24-methylenelophenol C-methyltransferase (R05776), EC 2.1.1.143
   S-Adenosylmethionine + 24-Methylenelophenol → Adenosylhomocysteine + H+, proton + 24-Ethylidenelophenol  (chloroplast)
   Genes: lcl_NW_006239257.1_prot_XP_006360893.1_28553 or lcl_NW_006239419.1_prot_XP_006364508.1_33101
   Note: Evidence and GPR from Uniprot or BRENDA

Benzoate degradation
1. acetyl-CoA:acetyl-CoA C-acetyltransferase (R00238), EC 2.3.1.16, 2.3.1.9
   2 [FA0705] CoA 2:0 [Acetyl coenzyme A] + 4 H+, proton ⇌ CoA + Acetoacetyl-CoA  (chloroplast)
   Genes: lcl_NW_006239076.1_prot_XP_006353096.1_18737 or lcl_NW_006239173.1_prot_XP_015169006.1_24562
   Note: Evidence and GPR from Uniprot or BRENDA

MetaCyc:UTP and CTP dephosphorylation I
1. cytidine-5'-monophosphate phosphohydrolase (R00511), EC 3.1.3.5, 3.1.3.91
   H2O, water + Cytidine 5-monophosphate → Orthophosphate + Cytidine  (chloroplast)
   Genes: lcl_NW_006239038.1_prot_XP_015165258.1_14734
   Note: Evidence and GPR from Uniprot or BRENDA
2. uridine 5'-monophosphate phosphohydrolase (R00963), EC 3.1.3.5
   H2O, water + Uridine 5-phosphate → Orthophosphate + Uridine  (chloroplast)
   Genes: lcl_NW_006239038.1_prot_XP_015165258.1_14734
   Note: Evidence and GPR from Uniprot or BRENDA

MetaCyc:L-ornithine biosynthesis II
1. L-ornithine:2-oxo-acid aminotransferase (R00667), EC 2.6.1.13
   alpha-Ketoglutarate, 2-Oxoglutarate + L-Ornithine + H+, proton ⇌ Glutamate + L-glutamic  (chloroplast)
   Note: Evidence and GPR from Uniprot or BRENDA

MetaCyc:phosphopantothenate biosynthesis I
1. (R)-pantoate:NADP+ 2-oxidoreductase (R02472), EC 1.1.1.169
   NADPH + H+, proton + 2-Dehydropantoate → NADP+ + (R)-Pantoate  (chloroplast)
   Genes: lcl_NW_006238952.1_prot_XP_006341426.1_4322 or lcl_NW_006239204.1_prot_XP_006358743.1_25982
   Note: Evidence and GPR from Uniprot or BRENDA
2. (R)-pantoate:beta-alanine ligase (AMP-forming) (R02473), EC 6.3.2.1
   Adenosine 5-triphosphate + beta-Alanine + (R)-Pantoate → Diphosphate, Pyrophosphate + Adenosine 5-monophosphate + H+, proton + Pantothenate  (chloroplast)
   Genes: Potri.002G240800
   Note: Evidence and GPR from Uniprot or BRENDA

MetaCyc:eumelanin biosynthesis
1. L-dopachrome delta7-delta2-isomerase (R03673), EC 5.3.3.12
   L-Dopachrome → 5,6-Dihydroxyindole-2-carboxylate  (chloroplast)
   Genes: lcl_NW_006239368.1_prot_NP_001275218.1_31952
   Note: Evidence and GPR from Uniprot or BRENDA

MetaCyc:salidroside biosynthesis
1. 4-hydroxyphenylethanol:NAD+ oxidoreductase (R04304), EC 1.1.1.90
   NADH + H+, proton + 4-Hydroxyphenylacetaldehyde → NAD+ + 4-Hydroxyphenylethanol  (chloroplast)
   Genes: lcl_NW_006238953.1_prot_XP_006341752.1_4697 or lcl_NW_006239017.1_prot_XP_006347406.1_11767
   Note: Evidence and GPR from Uniprot or BRENDA

Biosynthesis of unsaturated fatty acids
1. 3-hydroxyoctadecanoyl-CoA:NADP+ oxidoreductase (R07759), EC 1.1.1.330
   NADPH + H+, proton + 3-Oxostearoyl-CoA → NADP+ + 3-Hydroxyoctadecanoyl-CoA  (chloroplast)
   Genes: lcl_NW_006239017.1_prot_XP_006347406.1_11767
   Note: Evidence and GPR from Uniprot or BRENDA

MetaCyc:homocysteine and cysteine interconversion
1. L-serine hydro-lyase (adding homocysteine; L-cystathionine-forming) (R01290), EC 4.2.1.22
   Serine + Homocysteine ⇌ H2O, water + Cystathionine  (chloroplast)
   Genes: lcl_NW_006238934.1_prot_XP_006339100.1_1462
   Note: Evidence and GPR from Uniprot or BRENDA

Pinene, camphor and geraniol degradation
1. 5-exo-hydroxycamphor:NAD+ oxidoreductase (R10021), EC 1.1.1.327
   NAD+ + (+)-exo-5-Hydroxycamphor → NADH + H+, proton + (+)-Bornane-2,5-dione  (chloroplast)
   Genes: lcl_NW_006238953.1_prot_XP_006341752.1_4697 or lcl_NW_006239017.1_prot_XP_006347406.1_11767
   Note: Evidence and GPR from Uniprot or BRENDA

Phosphonate and phosphinate metabolism
1. 2-phosphinomethylmalate hydro-lyase [3-phosphinomethylmalate-forming]; (R11408), EC 4.2.1.166
   2-Phosphinomethylmalate → 3-Phosphinomethylmalate  (chloroplast)
   Genes: lcl_NW_006239000.1_prot_XP_006346211.1_10196 or lcl_NW_006239064.1_prot_XP_006351962.1_17350 or lcl_NW_006239568.1_prot_XP_006366590.1_35710
   Note: Evidence and GPR from Uniprot or BRENDA
2. 5-phospho-alpha-D-ribose 1,2-cyclic phosphate 2-phosphohydrolase (alpha-D-ribose 1,5-bisphosphate-forming) (R10205), EC 3.1.4.55
   H2O, water + alpha-D-Ribose 1,2-cyclic phosphate 5-phosphate → D-Ribose 1,5-bisphosphate  (chloroplast)
   Genes: Potri.003G040200 or Potri.011G081600 or Potri.003G036800
   Note: Evidence and GPR from Uniprot or BRENDA

MetaCyc:plastoquinol-9 biosynthesis I
1. 4-hydroxyphenylpyruvate:oxygen oxidoreductase (hydroxylating,decarboxylating); 1.13.11.27 (R02521)
   O2, oxygen + 3-(4-Hydroxyphenyl)pyruvate → CO2, carbon dioxide + Homogentisate  (chloroplast)
   Genes: AT1G06570

Sesquiterpenoid and triterpenoid biosynthesis
1. (2E,6E)-farnesol:NAD+ 1-oxidoreductase (R10412), EC 1.1.1.354
   NAD+ + (2E,6E)-Farnesol → NADH + H+, proton + 2-trans,6-trans-Farnesal  (chloroplast)
   Genes: GRMZM5G836994_T01.CDS
   Note: Evidence and GPR from Uniprot or BRENDA